Stickland Reaction in an organism or community that the file does not name
Subsystem of ZS_bin_23_pep (JianfengLiu1/Biohydrogen_GEMs_iMeta), a genome-scale metabolic model of an organism or community that the file does not name. It holds 3 reactions and 1 gene.
The model file names no subsystems; reactions are grouped by the subsystem or pathway that their identifiers have in BiGG, VMH, KEGG or MetaCyc, so a group may be only a fragment of its pathway.

- ADP + Propanoyl phosphate ⇌ ATP + Isovalerate in the cytosol. IPPT, no gene assigned.
- Glycine betaine + Phosphate + Reduced thioredoxin + H+ → Acetyl phosphate + H2O + Trimethylamine + Oxidized thioredoxin in the cytosol. SR5, no gene assigned.
- 3-Methyl-2-oxobutanoate + CoA + Oxidized ferredoxin → CO2 + Reduced ferredoxin + H+ + Isobutyryl-CoA in the cytosol. VOR2bE, encoded by ZS_bin_23_GM000116.